Path2Models BMID000000141689: Atrazine degradation
Organism: Campylobacter jejuni subsp. jejuni serotype O:2 (strain NCTC 11168)
1 reaction and 1 gene.
The model assigns no subsystems; reactions are grouped by the KEGG pathway of their KEGG reaction, so a group may be only a fragment of its pathway. Arrows are two-way because the pipeline did not curate directions.

1. R05572 (MNXR16201_i), EC 3.8.1.-
   H2O + deisopropylatrazine <-> H(+) + Cl(-) + 4-amino-6-(ethylamino)-1,3,5-triazin-2-ol  (intracellular)
   Genes: Cj0067
   KEGG R05572